One subsystem of Path2Models BMID000000141170, a genome-scale metabolic model of Vibrio parahaemolyticus serotype O3:K6 (strain RIMD 2210633): 6 reactions and 9 genes.
The model assigns no subsystems; reactions are grouped by the KEGG pathway of their KEGG reaction, so a group may be only a fragment of its pathway. Arrows are two-way because the pipeline did not curate directions.

- CoA + 5-methyl-3-oxo-4-hexenoyl-CoA <-> acetyl-CoA(4-) + 3-methylbut-2-enoyl-CoA in the intracellular. 3-methylcrotonyl-CoA:acetyl-CoA C-acyltransferase (EC 2.3.1.16), encoded by fadA or fadI.
- CoA + 7-methyl-3-oxooct-6-enoyl-CoA OK <-> acetyl-CoA(4-) + 5-methylhex-4-enoyl-CoA in the intracellular. 7-methyl-3-oxo-6-octenoyl-CoA:acetyl-CoA C-acyltransferase (EC 2.3.1.-, 2.3.1.16), encoded by fadA or fadI.
- FADH2 + (2E)-5-methylhexa-2,4-dienoyl-CoA <-> 5-methylhex-4-enoyl-CoA + FAD in the intracellular. R08092 (EC 1.3.99.-), encoded by VP_RS05975 or VP_RS18190 or VP_RS20540.
- H(+) + NADH(2-) + 5-methyl-3-oxo-4-hexenoyl-CoA <-> 3-hydroxy-5-methylhex-4-enoyl-CoA + NAD(+) in the intracellular. 3-hydroxy-5-methylhex-4-enoyl-CoA:NAD+ oxidoreductase (EC 1.1.1.35), encoded by fadB or fadJ.
- H2O + (2E)-5-methylhexa-2,4-dienoyl-CoA <-> 3-hydroxy-5-methylhex-4-enoyl-CoA in the intracellular. 3-hydroxy-5-methylhex-4-enoyl-CoA hydro-lyase (EC 4.2.1.-, 4.2.1.17), encoded by fadB or fadJ.
- 4 H(+) + acetate + 7-methyl-3-oxooct-6-enoyl-CoA OK <-> 4 H(+) + 3-hydroxy-3-(4-methylpent-3-en-1-yl)glutaryl-CoA(5-) in the intracellular. 3-hydroxy-3-(4-methylpent-3-en-1-yl)glutaryl-CoA acetate-lyase (7-methyl-3-oxooct-6-enoyl-CoA-forming) (EC 4.1.3.26, 4.1.3.4), encoded by VP_RS18155 or VP_RS20580.

Genes: fadA, fadI, fadB, fadJ, VP_RS05975, VP_RS18190, VP_RS20540, VP_RS18155, VP_RS20580

Subsystem: Geraniol degradation